Benzoxazinoid biosynthesis in Bacillus amyloliquefaciens subsp. plantarum AS43.3
Subsystem of Path2Models BMID000000142690, a genome-scale metabolic model of Bacillus amyloliquefaciens subsp. plantarum AS43.3. It holds 1 reaction and 1 gene.
The model assigns no subsystems; reactions are grouped by the KEGG pathway of their KEGG reaction, so a group may be only a fragment of its pathway. Arrows are two-way because the pipeline did not curate directions.

- indole + D-glyceraldehyde 3-phosphate <-> (1S,2R)-1-C-(indol-3-yl)glycerol 3-phosphate(2-) in the intracellular. (1S,2R)-1-C-(indol-3-yl)glycerol 3-phosphate D-glyceraldehyde-3-phosphate-lyase (EC 4.1.2.8, 4.2.1.20), encoded by B938_10740.